GCA_010120595.1 (dienerlab/2026_strain_course): mandelate degradation I
Organism: an organism or community that the file does not name
9 reactions and 1 gene.

1. 4-hydroxybenzaldehyde:NAD+ oxidoreductase, EC 1.2.1.28
   H2O + NAD + p-Hydroxybenzaldehyde <=> 2 H+ + NADH + 4-Hydroxybenzoate  (cytosol)
   Genes: CP038020_1_1807

2. 4-Hydroxybenzaldehyde:NADP+ oxidoreductase, EC 1.2.1.96
   H2O + NADP + p-Hydroxybenzaldehyde <=> 2 H+ + NADPH + 4-Hydroxybenzoate  (cytosol)
   Genes: CP038020_1_1807

3. Benzaldehyde:NAD+ oxidoreductase, EC 1.2.1.28
   H2O + NAD + Benzaldehyde <=> 2 H+ + NADH + Benzoate  (cytosol)
   Genes: CP038020_1_1807

4. p-Methylbenzaldehyde:NADP+ oxidoreductase, EC 1.2.1.28
   H2O + NADP + p-Tolualdehyde <=> 2 H+ + NADPH + Toluate  (cytosol)

5. Benzaldehyde dehydrogenase, EC 1.2.1.28
   H2O + NAD + p-Tolualdehyde <=> 2 H+ + NADH + Toluate  (cytosol)

6. rxn03934, EC 1.2.1.28
   H2O + NADP + o-Tolualdehyde <=> 2 H+ + NADPH + o-Toluate  (cytosol)

7. rxn03935, EC 1.2.1.28
   H2O + NADP + m-Tolualdehyde <=> 2 H+ + NADPH + m-toluate  (cytosol)

8. Benzaldehyde dehydrogenase, EC 1.2.1.28
   H2O + NAD + m-Tolualdehyde <=> 2 H+ + NADH + m-toluate  (cytosol)

9. 3-hydroxybenzaldehyde:NAD+ oxidoreductase, EC 1.2.1.28
   H2O + NAD + 3-Hydroxybenzaldehyde <=> 2 H+ + NADH + 3-Hydroxybenzoate  (cytosol)
   Genes: CP038020_1_1807